Pyruvate metabolism in an organism or community that the file does not name
Subsystem of AA6 (Toepfer-Lab/C7-maize-syncom), a genome-scale metabolic model of an organism or community that the file does not name. It holds 16 reactions and 18 genes.
The model file names no subsystems; reactions are grouped by the subsystem or pathway that their identifiers have in BiGG, VMH, KEGG or MetaCyc, so a group may be only a fragment of its pathway.

reaction | equation | compartment | EC | gene rule | PMID
AADb | Acetate + ATP => Diphosphate + Acetyl-adenylate | cytosol | - | WP_079216074.1 or WP_079218890.1 | -
AADa | Coenzyme A + Acetyl-adenylate <=> Acetyl-CoA + AMP | cytosol | - | WP_079216074.1 or WP_079218890.1 | -
ACALD: Acetaldehyde dehydrogenase (acetylating) | Acetaldehyde + Coenzyme A + Nicotinamide adenine dinucleotide <=> Acetyl-CoA + H+ + Nicotinamide adenine dinucleotide - reduced | cytosol | 1.2.1.10 | WP_079214742.1 or WP_079217817.1 | -
PTAr: Phosphotransacetylase | Acetyl-CoA + Phosphate <=> Acetyl phosphate + Coenzyme A | cytosol | 2.3.1.8 | WP_079218818.1 | -
ACKr: Acetate kinase | Acetate + ATP <=> Acetyl phosphate + ADP | cytosol | 2.7.2.1, 2.7.2.15 | WP_079215073.1 | -
ACLS_d: 2-alpha-Hydroxyethylthiamine diphosphate lipoamide | Lipoamide + Hydroxy ethyl Thiamin diphosphate <=> Thiamine diphosphate + S-Acetyldihydrolipoamide | cytosol | - | WP_079215793.1 | -
ACS: Acetyl-CoA synthetase | Acetate + ATP + Coenzyme A => Acetyl-CoA + AMP + Diphosphate | cytosol | 6.2.1.1 | WP_079216074.1 or WP_079218890.1 | -
ALCD22_L: Alcohol dehydrogenase (L-lactaldehyde) | L-Lactaldehyde + Nicotinamide adenine dinucleotide <=> H+ + Methylglyoxal + Nicotinamide adenine dinucleotide - reduced | cytosol | 1.1.1.21, 1.1.1.6, 1.1.1.78 | - | -
ALR3: Aldose reductase (acetol) | Acetol cytosol + H+ + Nicotinamide adenine dinucleotide phosphate - reduced => (S)-Propane-1,2-diol + Nicotinamide adenine dinucleotide phosphate | cytosol | - | - | -
DMALRED: (S)-Malate:(acceptor) oxidoreductase | Flavin adenine dinucleotide oxidized + L-Malate => Flavin adenine dinucleotide reduced + Oxaloacetate | cytosol | 1.1.5.4 | WP_079218028.1 | -
OAADC: Oxaloacetate decarboxylase | H+ + Oxaloacetate => CO2 + Pyruvate | cytosol | 1.1.1.38, 1.1.1.40, 4.1.1.3 | WP_079216289.1 | -
LDH_D: D-lactate dehydrogenase | D-Lactate + Nicotinamide adenine dinucleotide <=> H+ + Nicotinamide adenine dinucleotide - reduced + Pyruvate | cytosol | 1.1.1.28 | WP_079214843.1 or WP_079218313.1 | -
LALDO: D-Lactaldehyde NAD+ oxidoreductase (glutathione-formylating) | Reduced glutathione + D-Lactaldehyde + Nicotinamide adenine dinucleotide <=> H+ + (R)-S-Lactoylglutathione + Nicotinamide adenine dinucleotide - reduced | cytosol | - | WP_079214942.1 | -
L_LACD: L LACD | L-Lactate + 2 Ferricytochrome c C42H52FeN8O6S2 => Pyruvate + 2 Ferrocytochrome c C42H53FeN8O6S2 | cytosol | - | WP_237772533.1 | -
ALCD2ir: Alcohol dehydrogenase  reverse rxn  acetaldehyde   ethanol | Acetaldehyde + H+ + Nicotinamide adenine dinucleotide - reduced <=> Ethanol + Nicotinamide adenine dinucleotide | cytosol | 1.1.1.1, 1.1.1.71 | WP_079214569.1 or WP_079214942.1 or WP_079216600.1 | -
ALCD2x: Alcohol dehydrogenase (ethanol) | Ethanol + Nicotinamide adenine dinucleotide <=> Acetaldehyde + H+ + Nicotinamide adenine dinucleotide - reduced | cytosol | 1.1.1.1, 1.1.1.71 | WP_079214742.1 or WP_079214942.1 or WP_079216600.1 or WP_079217257.1 or WP_079217788.1 or WP_079219280.1 | -

Genes: WP_079216074.1, WP_079218890.1, WP_079214742.1, WP_079217817.1, WP_079215073.1, WP_079215793.1, WP_079214569.1, WP_079214942.1, WP_079216600.1, WP_079217257.1, WP_079217788.1, WP_079219280.1, WP_079218028.1, WP_079214843.1, WP_079218313.1, WP_237772533.1, WP_079216289.1, WP_079218818.1